Phenylalanine metabolism in Bombilactobacillus mellis
Subsystem of Lactobacillus mellis strain Hon2 (Tjmoutinho/Lactobacillus), a genome-scale metabolic model of Bombilactobacillus mellis. It holds 4 reactions and 3 genes.
The model file names no subsystems; reactions are grouped by the subsystem or pathway that their identifiers have in BiGG, VMH, KEGG or MetaCyc, so a group may be only a fragment of its pathway.

1. acetaldehyde:NAD+ oxidoreductase (CoA-acetylating), EC 1.2.1.10
   NAD + CoA + Acetaldehyde ⇌ NADH + Acetyl-CoA + H+  (cytosol)
   Genes: 1218508_._4_._peg_._1454

2. 2-Hydroxy-6-oxonona-2,4-diene-1,9-dioate succinylhydrolase, EC 3.7.1.-, 3.7.1.14
   H2O + 2-Hydroxy-6-oxonona-2,4-diene-1,9-dioate → Succinate + H+ + Oxopent-4-enoate  (cytosol)
   Genes: 1218508_._4_._peg_._1429

3. 2-hydroxy-6-ketononotrienedioate hydrolase, EC 3.7.1.-, 3.7.1.14
   H2O + 2-Hydroxy-6-ketononatrienedioate → H+ + Fumarate + Oxopent-4-enoate  (cytosol)
   Genes: 1218508_._4_._peg_._1429

4. (S)-3-hydroxyacyl-CoA:NAD+ oxidoreductase, EC 1.1.1.157, 1.1.1.35
   NAD + 4 H+ + (3S)-3-Hydroxyadipyl-CoA ⇌ NADH + 3-Oxoadipyl-CoA  (cytosol)
   Genes: 1218508_._4_._peg_._153 or 1218508_._4_._peg_._153